# Biosynthesis of secondary metabolites - Staphylococcus aureus subsp. aureus NCTC8325 (part 1 of 2)
KEGG pathway sao01110
Organism: Staphylococcus aureus subsp. aureus NCTC8325 (Prokaryotes > Bacteria > Bacilli > Staphylococcus)
Projected from a reference pathway through KEGG orthologs, so not all of it need apply to this organism.
Class: Pathway map

Valine/isoleucine biosynthesis, pyruvate => valine / 2-oxobutanoate => isoleucine (module M00019, complete in this genome)
(1) Pyruvate <=> (S)-2-Acetolactate. (S)-2-Acetolactate + CO2 <=> 2 Pyruvate (R00226, EC 2.2.1.6). Catalysed by acetolactate synthase I/II/III large subunit: SAOUHSC_02282, SAOUHSC_02468; acetolactate synthase I/III small subunit: SAOUHSC_02283.
(2) (S)-2-Acetolactate <=> 3-Hydroxy-3-methyl-2-oxobutanoic acid (R05071, EC 1.1.1.86). Catalysed by ketol-acid reductoisomerase: SAOUHSC_02284.
(3) 3-Hydroxy-3-methyl-2-oxobutanoic acid <=> (R)-2,3-Dihydroxy-3-methylbutanoate. (R)-2,3-Dihydroxy-3-methylbutanoate + NADP+ <=> 3-Hydroxy-3-methyl-2-oxobutanoic acid + NADPH + H+ (R04440, EC 1.1.1.86). Catalysed by ketol-acid reductoisomerase: SAOUHSC_02284.
  Alternative to steps 2-3: (S)-2-Acetolactate => (R)-2,3-Dihydroxy-3-methylbutanoate. (R)-2,3-Dihydroxy-3-methylbutanoate + NADP+ <=> (S)-2-Acetolactate + NADPH + H+ (R04439, EC 1.1.1.86). Catalysed by ketol-acid reductoisomerase: SAOUHSC_02284.
(4) (R)-2,3-Dihydroxy-3-methylbutanoate <=> 3-Methyl-2-oxobutanoic acid. (R)-2,3-Dihydroxy-3-methylbutanoate <=> 3-Methyl-2-oxobutanoic acid + H2O (R04441, EC 4.2.1.9). Catalysed by dihydroxy-acid dehydratase: SAOUHSC_02281.
(5) 3-Methyl-2-oxobutanoic acid <=> L-Valine. L-Valine + 2-Oxoglutarate <=> 3-Methyl-2-oxobutanoic acid + L-Glutamate (R01214, EC 2.6.1.42). Catalysed by branched-chain amino acid aminotransferase: SAOUHSC_00536.
(6) New starting compound: 2-Oxobutanoate <=> (S)-2-Aceto-2-hydroxybutanoate. Pyruvate + 2-Oxobutanoate <=> (S)-2-Aceto-2-hydroxybutanoate + CO2 (R08648, EC 2.2.1.6). Catalysed by acetolactate synthase I/II/III large subunit: SAOUHSC_02282, SAOUHSC_02468; acetolactate synthase I/III small subunit: SAOUHSC_02283.
(7) (S)-2-Aceto-2-hydroxybutanoate <=> (R)-3-Hydroxy-3-methyl-2-oxopentanoate (R05069, EC 1.1.1.86). Catalysed by ketol-acid reductoisomerase: SAOUHSC_02284.
(8) (R)-3-Hydroxy-3-methyl-2-oxopentanoate <=> (R)-2,3-Dihydroxy-3-methylpentanoate. (R)-2,3-Dihydroxy-3-methylpentanoate + NADP+ <=> (R)-3-Hydroxy-3-methyl-2-oxopentanoate + NADPH + H+ (R05068, EC 1.1.1.86). Catalysed by ketol-acid reductoisomerase: SAOUHSC_02284.
(9) (R)-2,3-Dihydroxy-3-methylpentanoate <=> (S)-3-Methyl-2-oxopentanoic acid. (R)-2,3-Dihydroxy-3-methylpentanoate <=> (S)-3-Methyl-2-oxopentanoic acid + H2O (R05070, EC 4.2.1.9). Catalysed by dihydroxy-acid dehydratase: SAOUHSC_02281.
(10) (S)-3-Methyl-2-oxopentanoic acid <=> L-Isoleucine. L-Isoleucine + 2-Oxoglutarate <=> (S)-3-Methyl-2-oxopentanoic acid + L-Glutamate (R02199, EC 2.6.1.42). Catalysed by branched-chain amino acid aminotransferase: SAOUHSC_00536.

Riboflavin biosynthesis, plants and bacteria, GTP => riboflavin/FMN/FAD (module M00125, complete in this genome)
(1) GTP <=> 2,5-Diamino-6-(5-phospho-D-ribosylamino)pyrimidin-4(3H)-one. GTP + 4 H2O <=> Formate + 2,5-Diamino-6-(5-phospho-D-ribosylamino)pyrimidin-4(3H)-one + 2 Orthophosphate (R00425, EC 3.5.4.25). Catalysed by 3,4-dihydroxy 2-butanone 4-phosphate synthase / GTP cyclohydrolase II: SAOUHSC_01887.
(2) 2,5-Diamino-6-(5-phospho-D-ribosylamino)pyrimidin-4(3H)-one <=> 5-Amino-6-(5'-phosphoribosylamino)uracil. 2,5-Diamino-6-(5-phospho-D-ribosylamino)pyrimidin-4(3H)-one + H2O <=> 5-Amino-6-(5'-phosphoribosylamino)uracil + Ammonia (R03459, EC 3.5.4.26). Catalysed by diaminohydroxyphosphoribosylaminopyrimidine deaminase / 5-amino-6-(5-phosphoribosylamino)uracil reductase: SAOUHSC_01889.
(3) 5-Amino-6-(5'-phosphoribosylamino)uracil <=> 5-Amino-6-(5'-phospho-D-ribitylamino)uracil. 5-Amino-6-(5'-phospho-D-ribitylamino)uracil + NADP+ <=> 5-Amino-6-(5'-phosphoribosylamino)uracil + NADPH + H+ (R03458, EC 1.1.1.193). Catalysed by diaminohydroxyphosphoribosylaminopyrimidine deaminase / 5-amino-6-(5-phosphoribosylamino)uracil reductase: SAOUHSC_01889.
(4) 5-Amino-6-(5'-phospho-D-ribitylamino)uracil <=> 5-Amino-6-(1-D-ribitylamino)uracil. 5-Amino-6-(5'-phospho-D-ribitylamino)uracil + H2O <=> 5-Amino-6-(1-D-ribitylamino)uracil + Orthophosphate (R07280, EC 3.1.3.104). Catalysed by 5-amino-6-(5-phospho-D-ribitylamino)uracil phosphatase: SAOUHSC_00909.
(5) New starting compound: D-Ribulose 5-phosphate <=> L-3,4-Dihydroxybutan-2-one 4-phosphate. D-Ribulose 5-phosphate <=> L-3,4-Dihydroxybutan-2-one 4-phosphate + Formate (R07281, EC 4.1.99.12). Catalysed by 3,4-dihydroxy 2-butanone 4-phosphate synthase / GTP cyclohydrolase II: SAOUHSC_01887.
(6) 5-Amino-6-(1-D-ribitylamino)uracil + L-3,4-Dihydroxybutan-2-one 4-phosphate <=> 6,7-Dimethyl-8-(D-ribityl)lumazine. 5-Amino-6-(1-D-ribitylamino)uracil + L-3,4-Dihydroxybutan-2-one 4-phosphate <=> 6,7-Dimethyl-8-(D-ribityl)lumazine + 2 H2O + Orthophosphate (R04457, EC 2.5.1.78). Catalysed by 6,7-dimethyl-8-ribityllumazine synthase: ribH (SAOUHSC_01886).
(7) 6,7-Dimethyl-8-(D-ribityl)lumazine <=> Riboflavin. 2 6,7-Dimethyl-8-(D-ribityl)lumazine <=> Riboflavin + 5-Amino-6-(1-D-ribitylamino)uracil (R00066, EC 2.5.1.9). Catalysed by riboflavin synthase: SAOUHSC_01888.
(8) Riboflavin <=> FMN. ATP + Riboflavin <=> ADP + FMN (R00549, EC 2.7.1.26). Catalysed by riboflavin kinase / FMN adenylyltransferase: SAOUHSC_01249.
(9) FMN <=> FAD. ATP + FMN <=> Diphosphate + FAD (R00161, EC 2.7.7.2). Catalysed by riboflavin kinase / FMN adenylyltransferase: SAOUHSC_01249.

Menaquinone biosynthesis, chorismate (+ polyprenyl-PP) => menaquinol (module M00116, complete in this genome)
(1) Chorismate <=> Isochorismate (R01717, EC 5.4.4.2). Catalysed by menaquinone-specific isochorismate synthase: SAOUHSC_00982.
(2) Isochorismate <=> 2-Succinyl-5-enolpyruvyl-6-hydroxy-3-cyclohexene-1-carboxylate. Isochorismate + 2-Oxoglutarate <=> 2-Succinyl-5-enolpyruvyl-6-hydroxy-3-cyclohexene-1-carboxylate + CO2 (R08165, EC 2.2.1.9). Catalysed by 2-succinyl-5-enolpyruvyl-6-hydroxy-3-cyclohexene-1-carboxylate synthase: SAOUHSC_00983.
(3) 2-Succinyl-5-enolpyruvyl-6-hydroxy-3-cyclohexene-1-carboxylate <=> (1R,6R)-6-Hydroxy-2-succinylcyclohexa-2,4-diene-1-carboxylate. 2-Succinyl-5-enolpyruvyl-6-hydroxy-3-cyclohexene-1-carboxylate <=> (1R,6R)-6-Hydroxy-2-succinylcyclohexa-2,4-diene-1-carboxylate + Pyruvate (R08166, EC 4.2.99.20). Catalysed by 2-succinyl-6-hydroxy-2,4-cyclohexadiene-1-carboxylate synthase: SAOUHSC_00984.
(4) (1R,6R)-6-Hydroxy-2-succinylcyclohexa-2,4-diene-1-carboxylate <=> 2-Succinylbenzoate. 2-Succinylbenzoate + H2O <=> (1R,6R)-6-Hydroxy-2-succinylcyclohexa-2,4-diene-1-carboxylate (R04031, EC 4.2.1.113). Catalysed by o-succinylbenzoate synthase: SAOUHSC_01915.
(5) 2-Succinylbenzoate <=> 2-Succinylbenzoyl-CoA. ATP + 2-Succinylbenzoate + CoA <=> AMP + Diphosphate + 2-Succinylbenzoyl-CoA (R04030, EC 6.2.1.26). Catalysed by o-succinylbenzoate---CoA ligase: SAOUHSC_01916.
(6) 2-Succinylbenzoyl-CoA <=> 1,4-Dihydroxy-2-naphthoyl-CoA. 2-Succinylbenzoyl-CoA <=> 1,4-Dihydroxy-2-naphthoyl-CoA + H2O (R07263, EC 4.1.3.36). Catalysed by naphthoate synthase: SAOUHSC_00985.
(7) 1,4-Dihydroxy-2-naphthoyl-CoA <=> 1,4-Dihydroxy-2-naphthoate. 1,4-Dihydroxy-2-naphthoyl-CoA + H2O <=> 1,4-Dihydroxy-2-naphthoate + CoA (R07262, EC 3.1.2.28). Catalysed by 1,4-dihydroxy-2-naphthoyl-CoA hydrolase: SAOUHSC_00881.
(8) 1,4-Dihydroxy-2-naphthoate + all-trans-Polyprenyl diphosphate <=> Demethylmenaquinol. all-trans-Polyprenyl diphosphate + 1,4-Dihydroxy-2-naphthoate <=> Demethylmenaquinol + Diphosphate + CO2 (R10757, EC 2.5.1.74). Catalysed by 1,4-dihydroxy-2-naphthoate polyprenyltransferase: SAOUHSC_00980.
(9) Demethylmenaquinol <=> Menaquinol. Demethylmenaquinol + S-Adenosyl-L-methionine <=> Menaquinol + S-Adenosyl-L-homocysteine (R09736, EC 2.1.1.163). Catalysed by demethylmenaquinone methyltransferase / 2-methoxy-6-polyprenyl-1,4-benzoquinol methylase: ubiE (SAOUHSC_01487).

Shikimate pathway, phosphoenolpyruvate + erythrose-4P => chorismate (module M00022, complete in this genome)
(1) Phosphoenolpyruvate + D-Erythrose 4-phosphate <=> 2-Dehydro-3-deoxy-D-arabino-heptonate 7-phosphate. Phosphoenolpyruvate + D-Erythrose 4-phosphate + H2O <=> 2-Dehydro-3-deoxy-D-arabino-heptonate 7-phosphate + Orthophosphate (R01826, EC 2.5.1.54). Catalysed by 3-deoxy-7-phosphoheptulonate synthase / chorismate mutase: SAOUHSC_01852.
(2) 2-Dehydro-3-deoxy-D-arabino-heptonate 7-phosphate <=> 3-Dehydroquinate. 2-Dehydro-3-deoxy-D-arabino-heptonate 7-phosphate <=> 3-Dehydroquinate + Orthophosphate (R03083, EC 4.2.3.4). Catalysed by 3-dehydroquinate synthase: aroB (SAOUHSC_01482).
(3) 3-Dehydroquinate <=> 3-Dehydroshikimate. 3-Dehydroquinate <=> 3-Dehydroshikimate + H2O (R03084, EC 4.2.1.10). Catalysed by 3-dehydroquinate dehydratase I: SAOUHSC_00832.
(4) 3-Dehydroshikimate <=> Shikimate. Shikimate + NADP+ <=> 3-Dehydroshikimate + NADPH + H+ (R02413, EC 1.1.1.25). Catalysed by shikimate dehydrogenase: SAOUHSC_01699.
(5) Shikimate <=> Shikimate 3-phosphate. ATP + Shikimate <=> ADP + Shikimate 3-phosphate (R02412, EC 2.7.1.71). Catalysed by shikimate kinase: SAOUHSC_01635.
(6) Shikimate 3-phosphate <=> 5-O-(1-Carboxyvinyl)-3-phosphoshikimate. Phosphoenolpyruvate + Shikimate 3-phosphate <=> Orthophosphate + 5-O-(1-Carboxyvinyl)-3-phosphoshikimate (R03460, EC 2.5.1.19). Catalysed by 3-phosphoshikimate 1-carboxyvinyltransferase: SAOUHSC_01481.
(7) 5-O-(1-Carboxyvinyl)-3-phosphoshikimate <=> Chorismate. 5-O-(1-Carboxyvinyl)-3-phosphoshikimate <=> Chorismate + Orthophosphate (R01714, EC 4.2.3.5). Catalysed by chorismate synthase: SAOUHSC_01483.

Staphyloferrin B biosynthesis, L-serine => staphyloferrin B (module M00875, complete in this genome)
(1) L-Serine <=> O-Phospho-L-serine. ATP + L-Serine <=> ADP + O-Phospho-L-serine (R12344, EC 2.7.1.225). Catalysed by L-serine kinase (ATP) / ParB family transcriptional regulator, heme-responsive regulator: SAOUHSC_00083.
(2) O-Phospho-L-serine <=> N-[(2S)-2-Amino-2-carboxyethyl]-L-glutamate. O-Phospho-L-serine + L-Glutamate <=> N-[(2S)-2-Amino-2-carboxyethyl]-L-glutamate + Orthophosphate (R11705, EC 2.5.1.140). Catalysed by N-(2-amino-2-carboxyethyl)-L-glutamate synthase: SAOUHSC_00075.
(3) N-[(2S)-2-Amino-2-carboxyethyl]-L-glutamate <=> L-2,3-Diaminopropanoate. N-[(2S)-2-Amino-2-carboxyethyl]-L-glutamate + NAD+ + H2O <=> 2-Oxoglutarate + L-2,3-Diaminopropanoate + NADH + H+ (R11655, EC 1.5.1.51). Catalysed by N-[(2S)-2-amino-2-carboxyethyl]-L-glutamate dehydrogenase: SAOUHSC_00076.
(4) L-2,3-Diaminopropanoate + Citrate <=> 2-[(L-Alanin-3-ylcarbamoyl)methyl]-2-hydroxybutanedioate. ATP + L-2,3-Diaminopropanoate + Citrate <=> AMP + Diphosphate + 2-[(L-Alanin-3-ylcarbamoyl)methyl]-2-hydroxybutanedioate (R12308, EC 6.3.2.54). Catalysed by L-2,3-diaminopropanoate---citrate ligase: SAOUHSC_00079.
(5) 2-[(L-Alanin-3-ylcarbamoyl)methyl]-2-hydroxybutanedioate <=> 2-[(2-Aminoethylcarbamoyl)methyl]-2-hydroxybutanedioate. 2-[(L-Alanin-3-ylcarbamoyl)methyl]-2-hydroxybutanedioate <=> 2-[(2-Aminoethylcarbamoyl)methyl]-2-hydroxybutanedioate + CO2 (R12309, EC 4.1.1.117). Catalysed by 2-[(L-alanin-3-ylcarbamoyl)methyl]-2-hydroxybutanedioate decarboxylase: SAOUHSC_00082.
(6) 2-[(2-Aminoethylcarbamoyl)methyl]-2-hydroxybutanedioate <=> 2-[(L-Alanin-3-ylcarbamoyl)methyl]-3-(2-aminoethylcarbamoyl)-2-hydroxypropanoate. ATP + 2-[(2-Aminoethylcarbamoyl)methyl]-2-hydroxybutanedioate + L-2,3-Diaminopropanoate <=> AMP + Diphosphate + 2-[(L-Alanin-3-ylcarbamoyl)methyl]-3-(2-aminoethylcarbamoyl)-2-hydroxypropanoate (R12311, EC 6.3.2.55). Catalysed by 2-[(L-alanin-3-ylcarbamoyl)methyl]-3-(2-aminoethylcarbamoyl)-2-hydroxypropanoate/diaminobutyryl-citryl-ethanolamine synthase: SAOUHSC_00080.
(7) 2-[(L-Alanin-3-ylcarbamoyl)methyl]-3-(2-aminoethylcarbamoyl)-2-hydroxypropanoate <=> Staphyloferrin B. ATP + 2-[(L-Alanin-3-ylcarbamoyl)methyl]-3-(2-aminoethylcarbamoyl)-2-hydroxypropanoate + 2-Oxoglutarate <=> AMP + Diphosphate + Staphyloferrin B (R12312, EC 6.3.2.56). Catalysed by staphyloferrin B/achromobactin synthase: SAOUHSC_00077.

Tryptophan biosynthesis, chorismate => tryptophan (module M00023, complete in this genome)
(1) Chorismate <=> Anthranilate. Chorismate + Ammonia <=> Anthranilate + Pyruvate + H2O (R00985, EC 4.1.3.27). Catalysed by anthranilate synthase component I: SAOUHSC_01366; anthranilate synthase component II: SAOUHSC_01367. Alternatively: Chorismate + L-Glutamine <=> Anthranilate + Pyruvate + L-Glutamate (R00986, EC 4.1.3.27). Catalysed by anthranilate synthase component I: SAOUHSC_01366; anthranilate synthase component II: SAOUHSC_01367.
(2) Anthranilate <=> N-(5-Phospho-D-ribosyl)anthranilate. N-(5-Phospho-D-ribosyl)anthranilate + Diphosphate <=> Anthranilate + 5-Phospho-alpha-D-ribose 1-diphosphate (R01073, EC 2.4.2.18). Catalysed by anthranilate phosphoribosyltransferase: trpD (SAOUHSC_01368).
(3) N-(5-Phospho-D-ribosyl)anthranilate <=> 1-(2-Carboxyphenylamino)-1-deoxy-D-ribulose 5-phosphate (R03509, EC 5.3.1.24). Catalysed by phosphoribosylanthranilate isomerase: SAOUHSC_01370.
(4) 1-(2-Carboxyphenylamino)-1-deoxy-D-ribulose 5-phosphate <=> Indoleglycerol phosphate. 1-(2-Carboxyphenylamino)-1-deoxy-D-ribulose 5-phosphate <=> Indoleglycerol phosphate + CO2 + H2O (R03508, EC 4.1.1.48). Catalysed by indole-3-glycerol phosphate synthase: trpC (SAOUHSC_01369).
(5) Indoleglycerol phosphate <=> L-Tryptophan. L-Serine + Indoleglycerol phosphate <=> L-Tryptophan + D-Glyceraldehyde 3-phosphate + H2O (R02722, EC 4.2.1.20). Catalysed by tryptophan synthase alpha chain: trpA (SAOUHSC_01372); tryptophan synthase beta chain: SAOUHSC_01371.

Threonine biosynthesis, aspartate => homoserine => threonine (module M00018, complete in this genome)
(1) L-Aspartate <=> 4-Phospho-L-aspartate. ATP + L-Aspartate <=> ADP + 4-Phospho-L-aspartate (R00480, EC 2.7.2.4). Catalysed by aspartate kinase: SAOUHSC_01319, SAOUHSC_01394.
(2) 4-Phospho-L-aspartate <=> L-Aspartate 4-semialdehyde. L-Aspartate 4-semialdehyde + Orthophosphate + NADP+ <=> 4-Phospho-L-aspartate + NADPH + H+ (R02291, EC 1.2.1.11). Catalysed by aspartate-semialdehyde dehydrogenase: SAOUHSC_01395.
(3) L-Aspartate 4-semialdehyde <=> L-Homoserine. L-Homoserine + NAD+ <=> L-Aspartate 4-semialdehyde + NADH + H+ (R01773, EC 1.1.1.3). Catalysed by homoserine dehydrogenase: SAOUHSC_01320. Alternatively: L-Homoserine + NADP+ <=> L-Aspartate 4-semialdehyde + NADPH + H+ (R01775, EC 1.1.1.3). Catalysed by homoserine dehydrogenase: SAOUHSC_01320.
(4) L-Homoserine <=> O-Phospho-L-homoserine. ATP + L-Homoserine <=> ADP + O-Phospho-L-homoserine (R01771, EC 2.7.1.39). Catalysed by homoserine kinase: SAOUHSC_01322.
(5) O-Phospho-L-homoserine <=> L-Threonine. O-Phospho-L-homoserine + H2O <=> L-Threonine + Orthophosphate (R01466, EC 4.2.3.1). Catalysed by threonine synthase: SAOUHSC_01321.

Pantothenate biosynthesis, valine/L-aspartate => pantothenate (module M00119, complete in this genome)
(1) L-Valine <=> 3-Methyl-2-oxobutanoic acid. Reaction R01214 (SAOUHSC_00536), as in step 5 of module M00019.
(2) 3-Methyl-2-oxobutanoic acid <=> 2-Dehydropantoate. 5,10-Methylenetetrahydrofolate + 3-Methyl-2-oxobutanoic acid + H2O <=> Tetrahydrofolate + 2-Dehydropantoate (R01226, EC 2.1.2.11). Catalysed by 3-methyl-2-oxobutanoate hydroxymethyltransferase: panB (SAOUHSC_02919).
(3) 2-Dehydropantoate <=> (R)-Pantoate. (R)-Pantoate + NADP+ <=> 2-Dehydropantoate + NADPH + H+ (R02472, EC 1.1.1.169). Catalysed by 2-dehydropantoate 2-reductase: SAOUHSC_02739, SAOUHSC_02920.
(4) New starting compound: L-Aspartate <=> beta-Alanine. L-Aspartate <=> beta-Alanine + CO2 (R00489, EC 4.1.1.11). Catalysed by aspartate 1-decarboxylase: SAOUHSC_02916.
(5) (R)-Pantoate + beta-Alanine <=> Pantothenate. ATP + (R)-Pantoate + beta-Alanine <=> AMP + Diphosphate + Pantothenate (R02473, EC 6.3.2.1). Catalysed by pantoate--beta-alanine ligase: panC (SAOUHSC_02918).

Staphyloxanthin biosynthesis, bacteria, farnesyl-PP => staphyloxanthin (module M01038, complete in this genome)
(1) trans,trans-Farnesyl diphosphate <=> Presqualene diphosphate. 2 trans,trans-Farnesyl diphosphate <=> Diphosphate + Presqualene diphosphate (R00702, EC 2.5.1.96). Catalysed by 4,4'-diapophytoene synthase: SAOUHSC_02879.
(2) Presqualene diphosphate <=> 4,4'-Diapophytoene. Presqualene diphosphate <=> 4,4'-Diapophytoene + Diphosphate (R09793, EC 2.5.1.96). Catalysed by 4,4'-diapophytoene synthase: SAOUHSC_02879.
(3) 4,4'-Diapophytoene <=> 4,4'-Diaponeurosporene. 4,4'-Diapophytoene + 3 FAD <=> 4,4'-Diaponeurosporene + 3 FADH2 (R07653, EC 1.3.8.2). Catalysed by 4,4'-diapophytoene desaturase: SAOUHSC_02877.
(4) 4,4'-Diaponeurosporene => 4,4'-Diaponeurosporen-4-al. 4,4'-Diaponeurosporene + 2 Reduced acceptor + 2 Oxygen <=> 4,4'-Diaponeurosporen-4-al + 2 Acceptor + 3 H2O (R09727, EC 1.14.99.44). Catalysed by diapolycopene oxygenase: SAOUHSC_02881.
(5) 4,4'-Diaponeurosporen-4-al => 4,4'-Diaponeurosporenic acid. 4,4'-Diaponeurosporen-4-al + Reduced acceptor + Oxygen <=> 4,4'-Diaponeurosporenic acid + Acceptor + H2O (R09728, EC 1.2.99.-). Catalysed by 4,4'-diapolycopenoate synthase / 4,4'-diaponeurosporenal dehydrogenase: SAOUHSC_02142; diapolycopene oxygenase: SAOUHSC_02881.
(6) 4,4'-Diaponeurosporenic acid <=> Glucosyl-4,4'-diaponeurosporenoate (R07655, EC 2.4.1.-). Catalysed by 4,4'-diaponeurosporenoate glycosyltransferase: SAOUHSC_02880.
(7) Glucosyl-4,4'-diaponeurosporenoate <=> Staphyloxanthin (R07656, EC 2.3.1.-). Catalysed by glycosyl-4,4'-diaponeurosporenoate acyltransferase: SAOUHSC_02882.

Leucine biosynthesis, 2-oxoisovalerate => 2-oxoisocaproate (module M00432, complete in this genome)
(1) 3-Methyl-2-oxobutanoic acid + Acetyl-CoA <=> alpha-Isopropylmalate. alpha-Isopropylmalate + CoA <=> Acetyl-CoA + 3-Methyl-2-oxobutanoic acid + H2O (R01213, EC 2.3.3.13). Catalysed by 2-isopropylmalate synthase: SAOUHSC_00914, SAOUHSC_02285.
(2) alpha-Isopropylmalate <=> (2R,3S)-3-Isopropylmalate. alpha-Isopropylmalate <=> 2-Isopropylmaleate + H2O (R03968, EC 4.2.1.33). Catalysed by 3-isopropylmalate/(R)-2-methylmalate dehydratase large subunit: SAOUHSC_02287; 3-isopropylmalate/(R)-2-methylmalate dehydratase small subunit: leuD (SAOUHSC_02288). Then: (2R,3S)-3-Isopropylmalate <=> 2-Isopropylmaleate + H2O (R04001, EC 4.2.1.33). Catalysed by 3-isopropylmalate/(R)-2-methylmalate dehydratase large subunit: SAOUHSC_02287; 3-isopropylmalate/(R)-2-methylmalate dehydratase small subunit: leuD.
(3) (2R,3S)-3-Isopropylmalate => 4-Methyl-2-oxopentanoate. (2R,3S)-3-Isopropylmalate + NAD+ <=> (2S)-2-Isopropyl-3-oxosuccinate + NADH + H+ (R04426, EC 1.1.1.85). Catalysed by 3-isopropylmalate dehydrogenase: SAOUHSC_02286. Then: 4-Methyl-2-oxopentanoate + CO2 <=> (2S)-2-Isopropyl-3-oxosuccinate (R01652). Non-enzymatic.

C10-C20 isoprenoid biosynthesis, bacteria (module M00364, complete in this genome)
(1) Dimethylallyl diphosphate + Isopentenyl diphosphate <=> Geranyl diphosphate. Dimethylallyl diphosphate + Isopentenyl diphosphate <=> Diphosphate + Geranyl diphosphate (R01658, EC 2.5.1.1). Catalysed by geranylgeranyl diphosphate synthase, type II: SAOUHSC_01618.
(2) Geranyl diphosphate + Isopentenyl diphosphate <=> trans,trans-Farnesyl diphosphate. Geranyl diphosphate + Isopentenyl diphosphate <=> Diphosphate + trans,trans-Farnesyl diphosphate (R02003, EC 2.5.1.10). Catalysed by geranylgeranyl diphosphate synthase, type II: SAOUHSC_01618.
(3) trans,trans-Farnesyl diphosphate + Isopentenyl diphosphate <=> Geranylgeranyl diphosphate. trans,trans-Farnesyl diphosphate + Isopentenyl diphosphate <=> Diphosphate + Geranylgeranyl diphosphate (R02061, EC 2.5.1.29). Catalysed by geranylgeranyl diphosphate synthase, type II: SAOUHSC_01618.

Staphyloferrin A biosynthesis, L-ornithine => staphyloferrin A (module M00876, complete in this genome)
(1) L-Ornithine <=> D-Ornithine (R00672, EC 5.1.1.12). Catalysed by ornithine racemase: SAOUHSC_02433.
(2) D-Ornithine + Citrate <=> N5-Citryl-D-ornithine. D-Ornithine + Citrate + ATP <=> N5-Citryl-D-ornithine + AMP + Diphosphate (R12353, EC 6.3.2.58). Catalysed by D-ornithine---citrate ligase: SAOUHSC_02436.
(3) N5-Citryl-D-ornithine + Citrate <=> Staphyloferrin A. N5-Citryl-D-ornithine + Citrate + ATP <=> Staphyloferrin A + AMP + Diphosphate (R12354, EC 6.3.2.57). Catalysed by staphyloferrin A synthase: SAOUHSC_02434.

Cysteine biosynthesis, serine => cysteine (module M00021, complete in this genome)
(1) L-Serine <=> O-Acetyl-L-serine. L-Serine + Acetyl-CoA <=> O-Acetyl-L-serine + CoA (R00586, EC 2.3.1.30). Catalysed by serine O-acetyltransferase: SAOUHSC_00510.
(2) O-Acetyl-L-serine + Hydrogen sulfide <=> L-Cysteine. O-Acetyl-L-serine + Hydrogen sulfide <=> L-Cysteine + Acetate (R00897, EC 2.5.1.47). Catalysed by cysteine synthase: SAOUHSC_00488.

Heme biosynthesis, plants and bacteria, glutamate => heme (module M00121, partly present)
(1) L-Glutamate <=> L-Glutamyl-tRNA(Glu). Reaction R05578. No gene is listed for this step.
(2) L-Glutamyl-tRNA(Glu) <=> (S)-4-Amino-5-oxopentanoate. L-Glutamyl-tRNA(Glu) + NADPH + H+ <=> (S)-4-Amino-5-oxopentanoate + tRNA(Glu) + NADP+ (R04109, EC 1.2.1.70). Catalysed by glutamyl-tRNA reductase: hemA (SAOUHSC_01776).
(3) (S)-4-Amino-5-oxopentanoate <=> 5-Aminolevulinate. 5-Aminolevulinate <=> (S)-4-Amino-5-oxopentanoate (R02272, EC 5.4.3.8). Catalysed by glutamate-1-semialdehyde 2,1-aminomutase: SAOUHSC_01771, SAOUHSC_02000.
(4) 5-Aminolevulinate <=> Porphobilinogen. 2 5-Aminolevulinate <=> Porphobilinogen + 2 H2O (R00036, EC 4.2.1.24). Catalysed by porphobilinogen synthase: SAOUHSC_01772.
(5) Porphobilinogen <=> Hydroxymethylbilane. 4 Porphobilinogen + H2O <=> Hydroxymethylbilane + 4 Ammonia (R00084, EC 2.5.1.61). Catalysed by hydroxymethylbilane synthase: hemC (SAOUHSC_01774).
(6) Hydroxymethylbilane <=> Uroporphyrinogen III. Hydroxymethylbilane <=> Uroporphyrinogen III + H2O (R03165, EC 4.2.1.75). Catalysed by uroporphyrinogen-III synthase: SAOUHSC_01773.
(7) Uroporphyrinogen III <=> Coproporphyrinogen III. Uroporphyrinogen III <=> Coproporphyrinogen III + 4 CO2 (R03197, EC 4.1.1.37). Catalysed by uroporphyrinogen decarboxylase: hemE (SAOUHSC_01962).
(8) Coproporphyrinogen III <=> Protoporphyrinogen IX. Reaction R03220 or R06895. No gene is listed for this step.
(9) Protoporphyrinogen IX <=> Protoporphyrin. Protoporphyrinogen IX + 3 Oxygen <=> Protoporphyrin + 3 Hydrogen peroxide (R03222, EC 1.3.3.4). Catalysed by protoporphyrinogen/coproporphyrinogen III oxidase: SAOUHSC_01960.
(10) Protoporphyrin <=> Heme. Protoporphyrin + Fe2+ <=> Heme + 2 H+ (R00310, EC 4.98.1.1). Catalysed by protoporphyrin/coproporphyrin ferrochelatase: hemH (SAOUHSC_01961).

Histidine biosynthesis, PRPP => histidine (module M00026, partly present)
(1) 5-Phospho-alpha-D-ribose 1-diphosphate <=> 1-(5-Phospho-D-ribosyl)-ATP. 1-(5-Phospho-D-ribosyl)-ATP + Diphosphate <=> ATP + 5-Phospho-alpha-D-ribose 1-diphosphate (R01071, EC 2.4.2.17). Catalysed by ATP phosphoribosyltransferase: hisG (SAOUHSC_03014).
(2) 1-(5-Phospho-D-ribosyl)-ATP <=> Phosphoribosyl-AMP. Reaction R04035. No gene is listed for this step.
(3) Phosphoribosyl-AMP <=> 5-(5-Phospho-D-ribosylaminoformimino)-1-(5-phosphoribosyl)-imidazole-4-carboxamide. Reaction R04037. No gene is listed for this step.
(4) 5-(5-Phospho-D-ribosylaminoformimino)-1-(5-phosphoribosyl)-imidazole-4-carboxamide <=> N-(5'-Phospho-D-1'-ribulosylformimino)-5-amino-1-(5''-phospho-D-ribosyl)-4-imidazolecarboxamide (R04640, EC 5.3.1.16). Catalysed by phosphoribosylformimino-5-aminoimidazole carboxamide ribotide isomerase: SAOUHSC_03009.
(5) N-(5'-Phospho-D-1'-ribulosylformimino)-5-amino-1-(5''-phospho-D-ribosyl)-4-imidazolecarboxamide <=> D-erythro-1-(Imidazol-4-yl)glycerol 3-phosphate. N-(5'-Phospho-D-1'-ribulosylformimino)-5-amino-1-(5''-phospho-D-ribosyl)-4-imidazolecarboxamide + L-Glutamine <=> D-erythro-1-(Imidazol-4-yl)glycerol 3-phosphate + 1-(5'-Phosphoribosyl)-5-amino-4-imidazolecarboxamide + L-Glutamate (R04558, EC 4.3.2.10). Catalysed by imidazole glycerol-phosphate synthase subunit HisF: SAOUHSC_03008; imidazole glycerol-phosphate synthase subunit HisH: hisH (SAOUHSC_03010).
(6) D-erythro-1-(Imidazol-4-yl)glycerol 3-phosphate <=> 3-(Imidazol-4-yl)-2-oxopropyl phosphate. D-erythro-1-(Imidazol-4-yl)glycerol 3-phosphate <=> 3-(Imidazol-4-yl)-2-oxopropyl phosphate + H2O (R03457, EC 4.2.1.19). Catalysed by imidazoleglycerol-phosphate dehydratase: hisB (SAOUHSC_03011).
(7) 3-(Imidazol-4-yl)-2-oxopropyl phosphate <=> L-Histidinol phosphate. L-Histidinol phosphate + 2-Oxoglutarate <=> 3-(Imidazol-4-yl)-2-oxopropyl phosphate + L-Glutamate (R03243, EC 2.6.1.9). Catalysed by histidinol-phosphate aminotransferase: SAOUHSC_00733, SAOUHSC_03012.
(8) L-Histidinol phosphate <=> L-Histidinol. Reaction R03013. No gene is listed for this step.
(9) L-Histidinol <=> L-Histidinal. L-Histidinol + NAD+ <=> L-Histidinal + NADH + H+ (R03012, EC 1.1.1.23). Catalysed by histidinol dehydrogenase: SAOUHSC_03013.
(10) L-Histidinal <=> L-Histidine. L-Histidinal + H2O + NAD+ <=> L-Histidine + NADH + H+ (R01163, EC 1.1.1.23). Catalysed by histidinol dehydrogenase: SAOUHSC_03013.

Siroheme biosynthesis, glutamyl-tRNA => siroheme (module M00846, partly present)
(1) L-Glutamyl-tRNA(Glu) <=> (S)-4-Amino-5-oxopentanoate. Reaction R04109 (hemA), as in step 2 of module M00121.
(2) (S)-4-Amino-5-oxopentanoate <=> 5-Aminolevulinate. Reaction R02272 (SAOUHSC_01771, SAOUHSC_02000), as in step 3 of module M00121.
(3) 5-Aminolevulinate <=> Porphobilinogen. Reaction R00036 (SAOUHSC_01772), as in step 4 of module M00121.
(4) Porphobilinogen <=> Hydroxymethylbilane. Reaction R00084 (hemC), as in step 5 of module M00121.
(5) Hydroxymethylbilane <=> Uroporphyrinogen III. Reaction R03165 (SAOUHSC_01773), as in step 6 of module M00121.
(6) Uroporphyrinogen III <=> Precorrin 2. 2 S-Adenosyl-L-methionine + Uroporphyrinogen III <=> 2 S-Adenosyl-L-homocysteine + Precorrin 2 (R03194, EC 2.1.1.107). Catalysed by uroporphyrin-III C-methyltransferase: SAOUHSC_02682.
(7) Precorrin 2 <=> Sirohydrochlorin. Precorrin 2 + NAD+ <=> Sirohydrochlorin + NADH + H+ (R03947, EC 1.3.1.76). Catalysed by precorrin-2 dehydrogenase: SAOUHSC_02945.
(8) Sirohydrochlorin <=> Siroheme. Reaction R02864. No gene is listed for this step.

Lysine biosynthesis, DAP aminotransferase pathway, aspartate => lysine (module M00527, partly present)
(1) L-Aspartate <=> 4-Phospho-L-aspartate. Reaction R00480 (SAOUHSC_01319, SAOUHSC_01394), as in step 1 of module M00018.
(2) 4-Phospho-L-aspartate <=> L-Aspartate 4-semialdehyde. Reaction R02291 (SAOUHSC_01395), as in step 2 of module M00018.
(3) L-Aspartate 4-semialdehyde <=> (2S,4S)-4-Hydroxy-2,3,4,5-tetrahydrodipicolinate. L-Aspartate 4-semialdehyde + Pyruvate <=> (2S,4S)-4-Hydroxy-2,3,4,5-tetrahydrodipicolinate + H2O (R10147, EC 4.3.3.7). Catalysed by 4-hydroxy-tetrahydrodipicolinate synthase: SAOUHSC_01396.
(4) (2S,4S)-4-Hydroxy-2,3,4,5-tetrahydrodipicolinate <=> 2,3,4,5-Tetrahydrodipicolinate. 2,3,4,5-Tetrahydrodipicolinate + NAD+ + H2O <=> (2S,4S)-4-Hydroxy-2,3,4,5-tetrahydrodipicolinate + NADH + H+ (R04198, EC 1.17.1.8). Catalysed by 4-hydroxy-tetrahydrodipicolinate reductase: SAOUHSC_01397. Alternatively: 2,3,4,5-Tetrahydrodipicolinate + NADP+ + H2O <=> (2S,4S)-4-Hydroxy-2,3,4,5-tetrahydrodipicolinate + NADPH + H+ (R04199, EC 1.17.1.8). Catalysed by 4-hydroxy-tetrahydrodipicolinate reductase: SAOUHSC_01397.
(5) 2,3,4,5-Tetrahydrodipicolinate <=> LL-2,6-Diaminoheptanedioate. Reaction R07613. No gene is listed for this step.
(6) LL-2,6-Diaminoheptanedioate <=> meso-2,6-Diaminoheptanedioate. Reaction R02735. No gene is listed for this step.
(7) meso-2,6-Diaminoheptanedioate <=> L-Lysine. meso-2,6-Diaminoheptanedioate <=> L-Lysine + CO2 (R00451, EC 4.1.1.20). Catalysed by diaminopimelate decarboxylase: SAOUHSC_01401.

C5 isoprenoid biosynthesis, mevalonate pathway (module M00095, partly present)
(1) Acetyl-CoA <=> Acetoacetyl-CoA. 2 Acetyl-CoA <=> CoA + Acetoacetyl-CoA (R00238, EC 2.3.1.16, 2.3.1.9). Catalysed by acetyl-CoA C-acetyltransferase: SAOUHSC_00336, SAOUHSC_00558; acetyl-CoA acyltransferase: SAOUHSC_00195.
(2) Acetoacetyl-CoA + Acetyl-CoA <=> (S)-3-Hydroxy-3-methylglutaryl-CoA. (S)-3-Hydroxy-3-methylglutaryl-CoA + CoA <=> Acetyl-CoA + H2O + Acetoacetyl-CoA (R01978, EC 2.3.3.10). Catalysed by hydroxymethylglutaryl-CoA synthase: SAOUHSC_02860.
(3) (S)-3-Hydroxy-3-methylglutaryl-CoA <=> (R)-Mevalonate. Reaction R02082. No gene is listed for this step.
(4) (R)-Mevalonate <=> (R)-5-Phosphomevalonate. ATP + (R)-Mevalonate <=> ADP + (R)-5-Phosphomevalonate (R02245, EC 2.7.1.36). Catalysed by mevalonate kinase: SAOUHSC_00577.
(5) (R)-5-Phosphomevalonate <=> (R)-5-Diphosphomevalonate. ATP + (R)-5-Phosphomevalonate <=> ADP + (R)-5-Diphosphomevalonate (R03245, EC 2.7.4.2). Catalysed by phosphomevalonate kinase: SAOUHSC_00579.
(6) (R)-5-Diphosphomevalonate <=> Isopentenyl diphosphate. ATP + (R)-5-Diphosphomevalonate <=> ADP + Orthophosphate + Isopentenyl diphosphate + CO2 (R01121, EC 4.1.1.33). Catalysed by diphosphomevalonate decarboxylase: SAOUHSC_00578.
(7) Isopentenyl diphosphate <=> Dimethylallyl diphosphate (R01123, EC 5.3.3.2). Catalysed by isopentenyl-diphosphate Delta-isomerase: SAOUHSC_02623.

Ornithine-ammonia cycle (module M00978, partly present)
(1) Ammonia <=> L-Glutamine. ATP + L-Glutamate + Ammonia <=> ADP + Orthophosphate + L-Glutamine (R00253, EC 6.3.1.2). Catalysed by glutamine synthetase: SAOUHSC_01287.
(2) L-Glutamine <=> Carbamoyl phosphate. 2 ATP + L-Glutamine + HCO3- + H2O <=> 2 ADP + Orthophosphate + L-Glutamate + Carbamoyl phosphate (R00575, EC 6.3.5.5). Catalysed by carbamoyl-phosphate synthase large subunit: carB (SAOUHSC_01170); carbamoyl-phosphate synthase small subunit: SAOUHSC_01169.
(3) Carbamoyl phosphate <=> L-Citrulline. Carbamoyl phosphate + L-Ornithine <=> Orthophosphate + L-Citrulline (R01398, EC 2.1.3.3). Catalysed by ornithine carbamoyltransferase: SAOUHSC_01128, SAOUHSC_02968.
(4) L-Citrulline <=> N-(L-Arginino)succinate. ATP + L-Citrulline + L-Aspartate <=> AMP + Diphosphate + N-(L-Arginino)succinate (R01954, EC 6.3.4.5). Catalysed by argininosuccinate synthase: SAOUHSC_00899.
(5) N-(L-Arginino)succinate <=> L-Arginine. N-(L-Arginino)succinate <=> Fumarate + L-Arginine (R01086, EC 4.3.2.1). Catalysed by argininosuccinate lyase: SAOUHSC_00898.
(6) L-Arginine <=> CO2 + Ammonia. Reaction R13308. No gene is listed for this step.

Phenylalanine biosynthesis, chorismate => phenylpyruvate => phenylalanine (module M00024, partly present)
(1) Chorismate <=> Prephenate (R01715, EC 5.4.99.5). Catalysed by chorismate mutase: SAOUHSC_01752; 3-deoxy-7-phosphoheptulonate synthase / chorismate mutase: SAOUHSC_01852.
(2) Prephenate <=> Phenylpyruvate. Prephenate <=> Phenylpyruvate + H2O + CO2 (R01373, EC 4.2.1.51). Catalysed by prephenate dehydratase: SAOUHSC_02135.
(3) Phenylpyruvate <=> L-Phenylalanine. L-Phenylalanine + 2-Oxoglutarate <=> Phenylpyruvate + L-Glutamate (R00694, EC 2.6.1.9). Catalysed by histidinol-phosphate aminotransferase: SAOUHSC_00733, SAOUHSC_03012.

Further reactions
  3-Oxo-OPC8-CoA <=> OPC6-CoA. OPC6-CoA + Acetyl-CoA <=> CoA + 3-Oxo-OPC8-CoA (R07891, EC 2.3.1.16). Catalysed by acetyl-CoA acyltransferase: SAOUHSC_00195.
  3-Oxo-OPC6-CoA <=> OPC4-CoA. OPC4-CoA + Acetyl-CoA <=> CoA + 3-Oxo-OPC6-CoA (R07895, EC 2.3.1.16). Catalysed by acetyl-CoA acyltransferase: SAOUHSC_00195.
  3-Oxo-OPC4-CoA <=> (+)-7-Isojasmonic acid CoA. (+)-7-Isojasmonic acid CoA + Acetyl-CoA <=> CoA + 3-Oxo-OPC4-CoA (R07899, EC 2.3.1.16). Catalysed by acetyl-CoA acyltransferase: SAOUHSC_00195.
  (S)-3-Hydroxy-3-methylglutaryl-CoA <=> (R)-Mevalonate. (R)-Mevalonate + CoA + 2 NAD+ <=> (S)-3-Hydroxy-3-methylglutaryl-CoA + 2 NADH + 2 H+ (R02081, EC 1.1.1.88). Catalysed by hydroxymethylglutaryl-CoA reductase: SAOUHSC_02859.
  2-Phosphoglycolate <=> Glycolate. 2-Phosphoglycolate + H2O <=> Glycolate + Orthophosphate (R01334, EC 3.1.3.18). Catalysed by phosphoglycolate phosphatase: SAOUHSC_00538, SAOUHSC_00555.
  Hydrogen peroxide <=> Oxygen. 2 Hydrogen peroxide <=> Oxygen + 2 H2O (R00009, EC 1.11.1.6). Catalysed by catalase: SAOUHSC_01327.
  Glycine <=> L-Serine. 5,10-Methylenetetrahydrofolate + Glycine + H2O <=> Tetrahydrofolate + L-Serine (R00945, EC 2.1.2.1). Catalysed by glycine hydroxymethyltransferase: glyA (SAOUHSC_02354).
  Hydroxypyruvate <=> D-Glycerate. D-Glycerate + NAD+ <=> Hydroxypyruvate + NADH + H+ (R01388, EC 1.1.1.26). Catalysed by glyoxylate reductase: SAOUHSC_00866.
  Glycine <=> Ammonia. Glycine + Tetrahydrofolate + NAD+ <=> 5,10-Methylenetetrahydrofolate + Ammonia + CO2 + NADH + H+ (R01221, EC 1.4.1.27). Catalysed by glycine cleavage system P protein (glycine dehydrogenase) subunit 1: SAOUHSC_01633; glycine cleavage system P protein (glycine dehydrogenase) subunit 2: SAOUHSC_01632; dihydrolipoyl dehydrogenase: SAOUHSC_01043, SAOUHSC_01614; glycine cleavage system T protein (aminomethyltransferase): gcvT (SAOUHSC_01634); glycine cleavage system H protein: SAOUHSC_00836.
  2-Methoxy-6-all-trans-polyprenyl-1,4-benzoquinol <=> 5-Methoxy-2-methyl-3-(all-trans-polyprenyl)benzene-1,4-diol. S-Adenosyl-L-methionine + 2-Methoxy-6-all-trans-polyprenyl-1,4-benzoquinol <=> S-Adenosyl-L-homocysteine + 5-Methoxy-2-methyl-3-(all-trans-polyprenyl)benzene-1,4-diol (R09737, EC 2.1.1.201). Catalysed by demethylmenaquinone methyltransferase / 2-methoxy-6-polyprenyl-1,4-benzoquinol methylase: ubiE.
  D-Fructose 6-phosphate <=> D-Mannose 6-phosphate. D-Mannose 6-phosphate <=> D-Fructose 6-phosphate (R00772, EC 5.3.1.8). Catalysed by mannose-6-phosphate isomerase: SAOUHSC_02385, SAOUHSC_02976.
  4-(Cytidine 5'-diphospho)-2-C-methyl-D-erythritol <=> 2-Phospho-4-(cytidine 5'-diphospho)-2-C-methyl-D-erythritol. 4-(Cytidine 5'-diphospho)-2-C-methyl-D-erythritol + ATP <=> 2-Phospho-4-(cytidine 5'-diphospho)-2-C-methyl-D-erythritol + ADP (R05634, EC 2.7.1.148). Catalysed by 4-diphosphocytidyl-2-C-methyl-D-erythritol kinase: ipk (SAOUHSC_00466).
  Anthraniloyl-CoA <=> 2-Methylquinolin-4-ol. Anthraniloyl-CoA + 2 Malonyl-CoA <=> 2-Methylquinolin-4-ol + 3 CO2 + 3 CoA (R12049, EC 2.3.1.-). Catalysed by acyl carrier protein: acpP (SAOUHSC_01201).
  Indoleglycerol phosphate <=> Indole. Indoleglycerol phosphate <=> Indole + D-Glyceraldehyde 3-phosphate (R02340, EC 4.2.1.20). Catalysed by tryptophan synthase alpha chain: trpA; tryptophan synthase beta chain: SAOUHSC_01371.
  L-Methionine <=> S-Adenosyl-L-methionine. Orthophosphate + Diphosphate + S-Adenosyl-L-methionine <=> ATP + L-Methionine + H2O (R00177, EC 2.5.1.6). Catalysed by S-adenosylmethionine synthetase: SAOUHSC_01909.
  Acetyl-CoA + Oxaloacetate <=> Citrate. Citrate + CoA <=> Acetyl-CoA + H2O + Oxaloacetate (R00351, EC 2.3.3.1, 2.3.3.5). Catalysed by citrate synthase: SAOUHSC_01802.
  Citrate <=> cis-Aconitate. Citrate <=> cis-Aconitate + H2O (R01325, EC 4.2.1.3). Catalysed by aconitate hydratase: SAOUHSC_01347.
  cis-Aconitate <=> Isocitrate. Isocitrate <=> cis-Aconitate + H2O (R01900, EC 4.2.1.3). Catalysed by aconitate hydratase: SAOUHSC_01347.
  Fe-coproporphyrin III <=> Heme. Fe-coproporphyrin III + 2 Hydrogen peroxide <=> Heme + 2 CO2 + 4 H2O (R11522, EC 1.3.98.5). Catalysed by hydrogen peroxide-dependent heme synthase: SAOUHSC_00573.
  L-Arogenate <=> L-Phenylalanine. L-Arogenate <=> L-Phenylalanine + H2O + CO2 (R00691, EC 4.2.1.51). Catalysed by prephenate dehydratase: SAOUHSC_02135.
  trans,trans-Farnesyl diphosphate <=> di-trans,poly-cis-Undecaprenyl diphosphate. trans,trans-Farnesyl diphosphate + 8 Isopentenyl diphosphate <=> di-trans,poly-cis-Undecaprenyl diphosphate + 8 Diphosphate (R06447, EC 2.5.1.31). Catalysed by undecaprenyl diphosphate synthase: SAOUHSC_01237.
